One subsystem of Oscillatoria-nigro-viridis (paromita98/RECONSTRUCTION-OF-GENOME-SCALE-METABOLIC-MODEL), a genome-scale metabolic model of an organism or community that the file does not name: 18 reactions and 11 genes.

1. ATP phosphohydrolase (protein-secreting), EC 7.1.2.2, 3.6.3.14
   H2O + ATP => Phosphate + H+ + ADP  (cytosol)
   Genes: (NC_019729_1_1818653_1817271 and NC_019729_1_2133507_2134922) or NC_019729_1_2067097_2065625 or NC_019729_1_3530914_3530168 or NC_019729_1_3712547_3711777 or NC_019729_1_4109895_4111391 or NC_019729_1_4946256_4947989 or NC_019729_1_5231534_5232694 or NC_019729_1_5794789_5793719

2. Adenosine 5'-monophosphate phosphohydrolase, EC 3.1.3.5
   H2O + AMP => Phosphate + Adenosine  (cytosol)
   Genes: NC_019729_1_4046329_4045526

3. Cytidine-5'-monophosphate phosphohydrolase, EC 3.1.3.5
   H2O + CMP => Phosphate + Cytidine  (cytosol)
   Genes: NC_019729_1_4046329_4045526

4. UTP:ammonia ligase(ADP-forming), EC 6.3.4.2
   NH3 + ATP + UTP => Phosphate + 2 H+ + ADP + CTP  (cytosol)
   Genes: NC_019729_1_1265585_1267168

5. UTP:L-glutamine amido-ligase (ADP-forming), EC 6.3.4.2
   H2O + ATP + L-Glutamine + UTP => Phosphate + 2 H+ + ADP + L-Glutamate + CTP  (cytosol)
   Genes: NC_019729_1_1265585_1267168

6. Uridine 5'-monophosphate phosphohydrolase, EC 3.1.3.5
   H2O + UMP => Phosphate + Uridine  (cytosol)
   Genes: NC_019729_1_4046329_4045526

7. Inosine 5'-monophosphate phosphohydrolase, EC 3.1.3.5
   H2O + IMP => Phosphate + Inosine  (cytosol)
   Genes: NC_019729_1_4046329_4045526

8. Guanosine 5'-monophosphate phosphohydrolase, EC 3.1.3.5
   H2O + GMP => Phosphate + Guanosine  (cytosol)
   Genes: NC_019729_1_4046329_4045526

9. Thymidylate 5'-phosphohydrolase, EC 3.1.3.5
   H2O + dTMP => Phosphate + Thymidine  (cytosol)
   Genes: NC_019729_1_4046329_4045526

10. 2'-Deoxycytidine 5'-monophosphate phosphohydrolase, EC 3.1.3.5
   H2O + dCMP => Phosphate + Deoxycytidine  (cytosol)
   Genes: NC_019729_1_4046329_4045526

11. 2'-Deoxyguanosine 5'-monophosphate phosphohydrolase, EC 3.1.3.5
   H2O + dGMP => Phosphate + Deoxyguanosine  (cytosol)
   Genes: NC_019729_1_4046329_4045526

12. 2'-Deoxyadenosine 5'-monophosphate phosphohydrolase, EC 3.1.3.5
   H2O + dAMP => Phosphate + Deoxyadenosine  (cytosol)
   Genes: NC_019729_1_4046329_4045526

13. 2'-Deoxyuridine 5'-monophosphate phosphohydrolase, EC 3.1.3.5
   H2O + dUMP => Phosphate + Deoxyuridine  (cytosol)
   Genes: NC_019729_1_4046329_4045526

14. Nicotinamide ribonucleotide phosphohydrolase, EC 3.1.3.5
   H2O + Nicotinamide ribonucleotide => Phosphate + N-Ribosylnicotinamide  (cytosol)
   Genes: NC_019729_1_4046329_4045526

15. Xanthosine 5'-phosphate phosphohydrolase, EC 3.1.3.5
   H2O + XMP => Phosphate + Xanthosine  (cytosol)
   Genes: NC_019729_1_4046329_4045526

16. Nicotinate D-ribonucleotide phosphohydrolase, EC 3.1.3.5
   H2O + Nicotinate ribonucleotide => Phosphate + Nicotinate D-ribonucleoside  (cytosol)
   Genes: NC_019729_1_4046329_4045526

17. 5'-ribonucleotide phosphohydrolase, EC 3.1.3.5
   H2O + 5'-Ribonucleotide => Phosphate + H+ + Ribonucleoside  (cytosol)
   Genes: NC_019729_1_4046329_4045526

18. 5'-nucleotidase (dIMP), EC 3.1.3.5
   H2O + dIMP => Phosphate + Deoxyinosine  (cytosol)
   Genes: NC_019729_1_4046329_4045526

Genes: NC_019729_1_1818653_1817271, NC_019729_1_2133507_2134922, NC_019729_1_2067097_2065625, NC_019729_1_3530914_3530168, NC_019729_1_3712547_3711777, NC_019729_1_4109895_4111391, NC_019729_1_4946256_4947989, NC_019729_1_5231534_5232694, NC_019729_1_5794789_5793719, NC_019729_1_4046329_4045526, NC_019729_1_1265585_1267168

Subsystem: UTP and CTP dephosphorylation I